CEN.PK113-7D (cdanielmachado/yeast_36_strains): Anaplerotic Reactions
Organism: Saccharomyces cerevisiae S288C
8 reactions and 8 genes.
The model file names no subsystems; reactions are grouped by the subsystem or pathway that their identifiers have in BiGG, VMH, KEGG or MetaCyc, so a group may be only a fragment of its pathway.

1. Isocitrate lyase (ICL), EC 4.1.3.1
   Isocitrate → Glyoxylate + Succinate  (cytosol)
   Genes: ICL1 [YER065C]

2. Malate synthase (MALS), EC 2.3.3.9
   Acetyl-CoA + Glyoxylate + H2O → CoA + H+ + L-Malate  (cytosol)
   Genes: DAL7 [YIR031C] or MLS1 [YNL117W]

3. Malate synthase (MALSp), EC 2.3.3.9
   Acetyl-CoA + Glyoxylate + H2O → CoA + H+ + L-Malate  (peroxisome/glyoxysome)
   Genes: DAL7 [YIR031C] or MLS1 [YNL117W]

4. 2 methylcitrate synthase (MCITSm), EC 2.3.3.5
   H2O + Oxaloacetate + Propanoyl-CoA → 2-Methylcitrate + CoA + H+  (mitochondria)
   Genes: CIT3 [YPR001W]

5. Aconitase  mitochondrial (ACONT3m)
   2-Methylcitrate ⇌ Methylisocitrate  (mitochondria)
   Genes: PDH1 [YPR002W]

6. Methylisocitrate lyase (MCITL2m), EC 4.1.3.30
   Methylisocitrate → Pyruvate + Succinate  (mitochondria)
   Genes: ICL2 [YPR006C]

7. Inorganic diphosphatase (PPA), EC 3.6.1.1
   H2O + Diphosphate → H+ + 2 Phosphate  (cytosol)
   Genes: IPP1 [YBR011C]

8. Phosphoenolpyruvate carboxykinase (PPCK), EC 4.1.1.49
   ATP + Oxaloacetate → ADP + CO2 + Phosphoenolpyruvate  (cytosol)
   Genes: PCK1 [YKR097W]

Genes: PDH1, ICL1, DAL7, MLS1, ICL2, CIT3, IPP1, PCK1